# Metabolic pathways - Staphylococcus epidermidis ATCC 12228 (part 6 of 6)
KEGG pathway sep01100
Organism: Staphylococcus epidermidis ATCC 12228 (Prokaryotes > Bacteria > Bacilli > Staphylococcus)
Genes are placed on KEGG's reference pathway by orthology. The organism may not use every step.

Further reactions
- 3,4-Dihydroxymandelaldehyde <=> 3,4-Dihydroxyphenylethyleneglycol. 3,4-Dihydroxyphenylethyleneglycol + NAD+ <=> 3,4-Dihydroxymandelaldehyde + NADH + H+ (R04880, EC 1.1.1.1). Catalysed by acetaldehyde dehydrogenase / alcohol dehydrogenase: SE_0506; alcohol dehydrogenase, propanol-preferring: SE_0375.
- L-Glutamate 5-semialdehyde <=> L-Glutamate. L-Glutamate 5-semialdehyde + NAD+ + H2O <=> L-Glutamate + NADH + H+ (R00245, EC 1.2.1.88). Catalysed by 1-pyrroline-5-carboxylate dehydrogenase: SE_2116.
- 3'-Phosphoadenylyl sulfate <=> Adenylyl sulfate. 3'-Phosphoadenylyl sulfate + H2O <=> Adenylyl sulfate + Orthophosphate (R00508, EC 3.1.3.7). Catalysed by bifunctional oligoribonuclease and PAP phosphatase NrnA: SE_1379.
- Lactose <=> Lactose 6'-phosphate. Protein N(pi)-phospho-L-histidine + Lactose <=> Protein histidine + Lactose 6'-phosphate (R04393, EC 2.7.1.207). Catalysed by lactose PTS system EIIA component: SE_1783; lactose PTS system EIICB component: SE_1782.
- Lactose 6'-phosphate <=> D-Galactose 6-phosphate. Lactose 6'-phosphate + H2O <=> beta-D-Glucose + D-Galactose 6-phosphate (R03256, EC 3.2.1.85). Catalysed by 6-phospho-beta-galactosidase: SE_1781.
- D-Galactose 6-phosphate <=> D-Tagatose 6-phosphate (R03240, EC 5.3.1.26). Catalysed by galactose-6-phosphate isomerase: SE_1786, SE_1787.
- Raffinose <=> Melibiose. Raffinose + H2O <=> Melibiose + D-Fructose (R02410, EC 3.2.1.26). Catalysed by beta-fructofuranosidase: SE_1640.
- Stachyose <=> D-Gal alpha 1->6D-Gal alpha 1->6D-Glucose. Stachyose + H2O <=> D-Gal alpha 1->6D-Gal alpha 1->6D-Glucose + D-Fructose (R03635, EC 3.2.1.26). Catalysed by beta-fructofuranosidase: SE_1640.
- sn-Glycerol 3-phosphate <=> Glycerone phosphate. sn-Glycerol 3-phosphate + NAD+ <=> Glycerone phosphate + NADH + H+ (R00842, EC 1.1.1.94). Catalysed by glycerol-3-phosphate dehydrogenase (NAD(P)+): SE_1162.
- sn-Glycerol 3-phosphate <=> Glycerone phosphate. sn-Glycerol 3-phosphate + NADP+ <=> Glycerone phosphate + NADPH + H+ (R00844, EC 1.1.1.94). Catalysed by glycerol-3-phosphate dehydrogenase (NAD(P)+): SE_1162.
- sn-Glycerol 3-phosphate <=> Glycerol. ATP + Glycerol <=> ADP + sn-Glycerol 3-phosphate (R00847, EC 2.7.1.30). Catalysed by glycerol kinase: SE_0978.
- sn-Glycerol 3-phosphate <=> Glycerone phosphate. sn-Glycerol 3-phosphate + FAD <=> Glycerone phosphate + FADH2 (R00848, EC 1.1.5.3). Catalysed by glycerol-3-phosphate dehydrogenase: SE_0979.
- sn-Glycerol 3-phosphate <=> 1-Acyl-sn-glycerol 3-phosphate. Acyl phosphate + sn-Glycerol 3-phosphate <=> 1-Acyl-sn-glycerol 3-phosphate + Orthophosphate (R12241, EC 2.3.1.275). Catalysed by acyl phosphate:glycerol-3-phosphate acyltransferase: SE_1035.
- 1,2-Diacyl-sn-glycerol <=> Phosphatidate. ATP + 1,2-Diacyl-sn-glycerol <=> ADP + Phosphatidate (R02240, EC 2.7.1.107). Catalysed by diacylglycerol kinase (ATP): SE_1583.
- 1,2-Diacyl-sn-glycerol <=> 3-D-Glucosyl-1,2-diacylglycerol. UDP-glucose + 1,2-Diacyl-sn-glycerol <=> UDP + 3-D-Glucosyl-1,2-diacylglycerol (R02689, EC 2.4.1.315). Catalysed by processive 1,2-diacylglycerol beta-glucosyltransferase: SE_0717.
- 3-D-Glucosyl-1,2-diacylglycerol <=> Diglucosyldiacylglycerol. 3-D-Glucosyl-1,2-diacylglycerol + UDP-glucose <=> Diglucosyldiacylglycerol + UDP (R04377, EC 2.4.1.315). Catalysed by processive 1,2-diacylglycerol beta-glucosyltransferase: SE_0717.
- Diglucosyldiacylglycerol <=> Glycerophosphoglycoglycerolipid. Phosphatidylglycerol + Diglucosyldiacylglycerol <=> 1,2-Diacyl-sn-glycerol + Glycerophosphoglycoglycerolipid (R05081, EC 2.7.8.20). Catalysed by lipoteichoic acid synthase: SE_0494.
- alpha-Kojibiosyldiacylglycerol <=> Glycerophosphoglycoglycerolipid. Phosphatidylglycerol + alpha-Kojibiosyldiacylglycerol <=> 1,2-Diacyl-sn-glycerol + Glycerophosphoglycoglycerolipid (R10849, EC 2.7.8.20). Catalysed by lipoteichoic acid synthase: SE_0494.
- N-Acetyl-D-glucosamine 6-phosphate <=> D-Glucosamine 6-phosphate. N-Acetyl-D-glucosamine 6-phosphate + H2O <=> D-Glucosamine 6-phosphate + Acetate (R02059, EC 3.5.1.25). Catalysed by N-acetylglucosamine-6-phosphate deacetylase: SE_0473.
- N-Acetyl-D-glucosamine 6-phosphate <=> N-Acetylmuramic acid 6-phosphate. (R)-Lactate + N-Acetyl-D-glucosamine 6-phosphate <=> N-Acetylmuramic acid 6-phosphate + H2O (R08555, EC 4.2.1.126). Catalysed by N-acetylmuramic acid 6-phosphate etherase: SE_1889.
- CDP-diacylglycerol <=> Phosphatidylglycerophosphate. CDP-diacylglycerol + sn-Glycerol 3-phosphate <=> CMP + Phosphatidylglycerophosphate (R01801, EC 2.7.8.5). Catalysed by CDP-diacylglycerol---glycerol-3-phosphate 3-phosphatidyltransferase: SE_0960.
- Phosphatidylglycerophosphate <=> Phosphatidylglycerol. Phosphatidylglycerophosphate + H2O <=> Phosphatidylglycerol + Orthophosphate (R02029, EC 3.1.3.27). Catalysed by phosphatidylglycerophosphatase: SE_1284.
- Cardiolipin <=> Phosphatidylglycerol. 2 Phosphatidylglycerol <=> Cardiolipin + Glycerol (R07390, EC 2.7.8.-). Catalysed by cardiolipin synthase A/B: SE_0997, SE_1687.
- D-Glucose 6-phosphate <=> D-Glucose. ATP + D-Glucose <=> ADP + D-Glucose 6-phosphate (R00299, EC 2.7.1.2). Catalysed by glucokinase: SE_1233.
- D-Glucose 6-phosphate <=> D-Fructose 6-phosphate (R00771, EC 5.3.1.9). Catalysed by glucose-6-phosphate isomerase: SE_0658.
- D-Ornithine <=> 5-Amino-2-oxopentanoic acid. D-Ornithine + 2-Oxo acid <=> 5-Amino-2-oxopentanoic acid + D-Amino acid (R02459, EC 2.6.1.21). Catalysed by D-alanine transaminase: SE_1423.
- Glutathione <=> Cys-Gly. Glutathione + H2O <=> Cys-Gly + L-Glutamate (R00494, EC 3.4.19.13). Catalysed by gamma-glutamyltranspeptidase / glutathione hydrolase: SE_2089.
- Cys-Gly <=> Glycine + L-Cysteine. Cys-Gly + H2O <=> L-Cysteine + Glycine (R00899, EC 3.4.11.1). Catalysed by leucyl aminopeptidase: SE_0636.
- Glutathione <=> (5-L-Glutamyl)-L-amino acid. Glutathione + L-Amino acid <=> Cys-Gly + (5-L-Glutamyl)-L-amino acid (R01262, EC 2.3.2.2). Catalysed by gamma-glutamyltranspeptidase / glutathione hydrolase: SE_2089.
- R-S-Glutathione <=> R-S-Cysteinylglycine. R-S-Glutathione + H2O <=> R-S-Cysteinylglycine + L-Glutamate (R03916, EC 2.3.2.2). Catalysed by gamma-glutamyltranspeptidase / glutathione hydrolase: SE_2089.
- R-S-Cysteinylglycine <=> S-Substituted L-cysteine. R-S-Cysteinylglycine + H2O <=> S-Substituted L-cysteine + Glycine (R04951, EC 3.4.11.1). Catalysed by leucyl aminopeptidase: SE_0636.
- Glutathione disulfide <=> Glutathione. 2 Glutathione + NADP+ <=> Glutathione disulfide + NADPH + H+ (R00115, EC 1.8.1.7). Catalysed by glutathione reductase (NADPH): SE_0080, SE_2184.
- Glutathione disulfide <=> Glutathione. Hydrogen peroxide + 2 Glutathione <=> Glutathione disulfide + 2 H2O (R00274, EC 1.11.1.9). Catalysed by glutathione peroxidase: SE_0983, SE_2183.
- L-Asparagine <=> L-Aspartate. L-Asparagine + H2O <=> L-Aspartate + Ammonia (R00485, EC 3.5.1.1). Catalysed by L-asparaginase: SE_1167.
- ITP <=> IMP. ITP + H2O <=> IMP + Diphosphate (R00720, EC 3.6.1.66). Catalysed by XTP/dITP diphosphohydrolase: SE_0844.
- ITP <=> IDP. ATP + IDP <=> ADP + ITP (R00722, EC 2.7.4.6). Catalysed by nucleoside-diphosphate kinase: SE_1156.
- Ethanol <=> Acetaldehyde. Ethanol + NAD+ <=> Acetaldehyde + NADH + H+ (R00754, EC 1.1.1.1). Catalysed by acetaldehyde dehydrogenase / alcohol dehydrogenase: SE_0506; alcohol dehydrogenase, propanol-preferring: SE_0375.
- D-Ribose <=> D-Ribose 5-phosphate. ATP + D-Ribose <=> ADP + D-Ribose 5-phosphate (R01051, EC 2.7.1.15). Catalysed by ribokinase: SE_2086.
- ADP-ribose <=> D-Ribose 5-phosphate. ADP-ribose + H2O <=> AMP + D-Ribose 5-phosphate (R01054, EC 3.6.1.13, 3.6.1.-). Catalysed by ADP-ribose diphosphatase: SE_1183.
- Butanal <=> Butanoyl-CoA. Butanal + CoA + NAD+ <=> Butanoyl-CoA + NADH + H+ (R01172, EC 1.2.1.10). Catalysed by acetaldehyde dehydrogenase / alcohol dehydrogenase: SE_0506.
- 2-Oxosuccinamate <=> Oxaloacetate. 2-Oxosuccinamate + H2O <=> Oxaloacetate + Ammonia (R00348, EC 3.5.1.3). Catalysed by omega-amidase: SE_1633.
- Acyl-[acyl-carrier protein] <=> trans-2,3-Dehydroacyl-[acyl-carrier protein]. Acyl-[acyl-carrier protein] + NADP+ <=> trans-2,3-Dehydroacyl-[acyl-carrier protein] + NADPH + H+ (R01404, EC 1.3.1.10). Catalysed by enoyl-[acyl-carrier protein] reductase I: SE_0712.
- Deoxycytidine <=> dCMP. ATP + Deoxycytidine <=> ADP + dCMP (R01666, EC 2.7.1.74). Catalysed by deoxyadenosine/deoxycytidine kinase: SE_0325.
- (R)-S-Lactoylglutathione <=> (R)-Lactate. (R)-S-Lactoylglutathione + H2O <=> Glutathione + (R)-Lactate (R01736, EC 3.1.2.6). Catalysed by hydroxyacylglutathione hydrolase: SE_0129, SE_1231.
- O-Acetyl-L-homoserine <=> L-Homoserine. Acetyl-CoA + L-Homoserine <=> CoA + O-Acetyl-L-homoserine (R01776, EC 2.3.1.31). Catalysed by homoserine O-acetyltransferase/O-succinyltransferase: SE_0011.
- O-Acetyl-L-homoserine <=> L-Homocysteine. O-Acetyl-L-homoserine + Thiosulfate + Thioredoxin + H+ <=> L-Homocysteine + Sulfite + Thioredoxin disulfide + Acetate (R02026). Catalysed by cystathionine gamma-synthase: SE_2379.
- Imidazole-4-acetaldehyde <=> Imidazole-4-acetate. Imidazole-4-acetaldehyde + NAD+ + H2O <=> Imidazole-4-acetate + NADH + H+ (R04065, EC 1.2.1.3). Catalysed by aldehyde dehydrogenase (NAD+): SE_1720, SE_2071.
- (S)-Lactaldehyde <=> (S)-Lactate. (S)-Lactaldehyde + NAD+ + H2O <=> (S)-Lactate + NADH + H+ (R01446, EC 1.2.1.22). Catalysed by lactaldehyde dehydrogenase / glycolaldehyde dehydrogenase: SE_2067.
- (S)-Lactaldehyde <=> Methylglyoxal. (S)-Lactaldehyde + NAD+ <=> Methylglyoxal + NADH + H+ (R10715, EC 1.1.1.6). Catalysed by glycerol dehydrogenase: SE_0235.
- Nicotinamide-beta-riboside <=> Nicotinamide. Nicotinamide-beta-riboside + Orthophosphate <=> Nicotinamide + alpha-D-Ribose 1-phosphate (R02294, EC 2.4.2.1). Catalysed by purine-nucleoside phosphorylase: SE_1737.
- Nicotinamide D-ribonucleotide <=> NAD+. ATP + Nicotinamide D-ribonucleotide <=> Diphosphate + NAD+ (R00137, EC 2.7.7.18). Catalysed by nicotinate-nucleotide adenylyltransferase: SE_1280.
- Deoxycytidine <=> Deoxyuridine. Deoxycytidine + H2O <=> Deoxyuridine + Ammonia (R02485, EC 3.5.4.5). Catalysed by cytidine deaminase: SE_1255.
- Deoxyuridine <=> dUMP. ATP + Deoxyuridine <=> ADP + dUMP (R02099, EC 2.7.1.21). Catalysed by thymidine kinase: SE_1717.
- Deoxyuridine <=> Uracil. Deoxyuridine + Orthophosphate <=> Uracil + 2-Deoxy-D-ribose 1-phosphate (R02484, EC 2.4.2.2, 2.4.2.1). Catalysed by pyrimidine-nucleoside phosphorylase: SE_1735; purine-nucleoside phosphorylase: SE_1737.
- beta-D-Fructose 6-phosphate <=> alpha-D-Glucose 6-phosphate. alpha-D-Glucose 6-phosphate <=> beta-D-Fructose 6-phosphate (R02740, EC 5.3.1.9). Catalysed by glucose-6-phosphate isomerase: SE_0658.
- 2-Deoxy-D-ribose 1-phosphate <=> 2-Deoxy-D-ribose 5-phosphate (R02749, EC 5.4.2.7). Catalysed by phosphopentomutase: SE_1734.
- 2-Deoxy-D-ribose 5-phosphate <=> D-Glyceraldehyde 3-phosphate. 2-Deoxy-D-ribose 5-phosphate <=> D-Glyceraldehyde 3-phosphate + Acetaldehyde (R01066, EC 4.1.2.4). Catalysed by deoxyribose-phosphate aldolase: SE_1736.
- 2-Deoxy-D-ribose 5-phosphate <=> Deoxyribose. 2-Deoxy-D-ribose 5-phosphate + ADP <=> Deoxyribose + ATP (R02750, EC 2.7.1.15). Catalysed by ribokinase: SE_2086.
- 3-Oxoacyl-[acyl-carrier protein] <=> (3R)-3-Hydroxyacyl-[acyl-carrier protein]. (3R)-3-Hydroxyacyl-[acyl-carrier protein] + NADP+ <=> 3-Oxoacyl-[acyl-carrier protein] + NADPH + H+ (R02767, EC 1.1.1.100). Catalysed by 3-oxoacyl-[acyl-carrier protein] reductase: SE_0324, SE_0906, SE_0957.
- (3R)-3-Hydroxyacyl-[acyl-carrier protein] <=> trans-2,3-Dehydroacyl-[acyl-carrier protein]. (3R)-3-Hydroxyacyl-[acyl-carrier protein] <=> trans-2,3-Dehydroacyl-[acyl-carrier protein] + H2O (R10208, EC 4.2.1.59). Catalysed by 3-hydroxyacyl-[acyl-carrier-protein] dehydratase: SE_1697.
- UDP-N-acetylmuramoyl-L-alanine <=> UDP-N-acetylmuramoyl-L-alanyl-D-glutamate. ATP + UDP-N-acetylmuramoyl-L-alanine + D-Glutamate <=> ADP + Orthophosphate + UDP-N-acetylmuramoyl-L-alanyl-D-glutamate (R02783, EC 6.3.2.9). Catalysed by UDP-N-acetylmuramoylalanine--D-glutamate ligase: SE_0858.
- UDP-N-acetylmuramoyl-L-alanyl-D-glutamate <=> UDP-N-acetylmuramoyl-L-alanyl-gamma-D-glutamyl-L-lysine. ATP + UDP-N-acetylmuramoyl-L-alanyl-D-glutamate + L-Lysine <=> ADP + Orthophosphate + UDP-N-acetylmuramoyl-L-alanyl-gamma-D-glutamyl-L-lysine (R02786, EC 6.3.2.7). Catalysed by UDP-N-acetylmuramoyl-L-alanyl-D-glutamate-L-lysine ligase: SE_0718.
- UDP-N-acetylmuramoyl-L-alanyl-gamma-D-glutamyl-L-lysine <=> UDPMurNAc(oyl-L-Ala-D-gamma-Glu-L-Lys-D-Ala-D-Ala). ATP + UDP-N-acetylmuramoyl-L-alanyl-gamma-D-glutamyl-L-lysine + D-Alanyl-D-alanine <=> ADP + Orthophosphate + UDPMurNAc(oyl-L-Ala-D-gamma-Glu-L-Lys-D-Ala-D-Ala) (R04573, EC 6.3.2.10). Catalysed by UDP-N-acetylmuramoyl-tripeptide--D-alanyl-D-alanine ligase: SE_1680.
- UDPMurNAc(oyl-L-Ala-D-gamma-Glu-L-Lys-D-Ala-D-Ala) <=> MurAc(oyl-L-Ala-D-gamma-Glu-L-Lys-D-Ala-D-Ala)-diphospho-undecaprenol. UDPMurNAc(oyl-L-Ala-D-gamma-Glu-L-Lys-D-Ala-D-Ala) + di-trans,poly-cis-Undecaprenyl phosphate <=> UMP + MurAc(oyl-L-Ala-D-gamma-Glu-L-Lys-D-Ala-D-Ala)-diphospho-undecaprenol (R05629, EC 2.7.8.13). Catalysed by phospho-N-acetylmuramoyl-pentapeptide-transferase: SE_0857.
- MurAc(oyl-L-Ala-D-gamma-Glu-L-Lys-D-Ala-D-Ala)-diphospho-undecaprenol <=> Undecaprenyl-diphospho-N-acetylmuramoyl-(N-acetylglucosamine)-L-alanyl-gamma-D-glutamyl-L-lysyl-D-alanyl-D-alanine. MurAc(oyl-L-Ala-D-gamma-Glu-L-Lys-D-Ala-D-Ala)-diphospho-undecaprenol + UDP-N-acetyl-alpha-D-glucosamine <=> Undecaprenyl-diphospho-N-acetylmuramoyl-(N-acetylglucosamine)-L-alanyl-gamma-D-glutamyl-L-lysyl-D-alanyl-D-alanine + UDP (R05662, EC 2.4.1.227). Catalysed by UDP-N-acetylglucosamine--N-acetylmuramyl-(pentapeptide) pyrophosphoryl-undecaprenol N-acetylglucosamine transferase: SE_1110.
- Undecaprenyl-diphospho-N-acetylmuramoyl-(N-acetylglucosamine)-L-alanyl-gamma-D-glutamyl-L-lysyl-D-alanyl-D-alanine <=> Undecaprenyl-diphospho-N-acetylmuramoyl-(N-acetylglucosamine)-L-alanyl-D-isoglutaminyl-L-lysyl-D-alanyl-D-alanine. ATP + Undecaprenyl-diphospho-N-acetylmuramoyl-(N-acetylglucosamine)-L-alanyl-gamma-D-glutamyl-L-lysyl-D-alanyl-D-alanine + Ammonia <=> ADP + Orthophosphate + Undecaprenyl-diphospho-N-acetylmuramoyl-(N-acetylglucosamine)-L-alanyl-D-isoglutaminyl-L-lysyl-D-alanyl-D-alanine (R05030, EC 6.3.5.13). Catalysed by lipid II isoglutaminyl synthase (glutamine-hydrolysing): SE_1576; lipid II isoglutaminyl synthase (glutamine-hydrolysing): SE_1577.
- Undecaprenyl-diphospho-N-acetylmuramoyl-(N-acetylglucosamine)-L-alanyl-D-isoglutaminyl-L-lysyl-D-alanyl-D-alanine <=> Undecaprenyl-diphospho-N-acetylmuramoyl-(N-acetylglucosamine)-L-alanyl-D-isoglutaminyl-L-lysyl-(glycyl)-D-alanyl-D-alanine. Glycyl-tRNA(Gly) + Undecaprenyl-diphospho-N-acetylmuramoyl-(N-acetylglucosamine)-L-alanyl-D-isoglutaminyl-L-lysyl-D-alanyl-D-alanine <=> tRNA(Gly) + Undecaprenyl-diphospho-N-acetylmuramoyl-(N-acetylglucosamine)-L-alanyl-D-isoglutaminyl-L-lysyl-(glycyl)-D-alanyl-D-alanine (R08776, EC 2.3.2.16). Catalysed by peptidoglycan pentaglycine glycine transferase (the first glycine): SE_1835.
- Undecaprenyl-diphospho-N-acetylmuramoyl-(N-acetylglucosamine)-L-alanyl-D-isoglutaminyl-L-lysyl-(glycyl)-D-alanyl-D-alanine <=> Undecaprenyl-diphospho-N-acetylmuramoyl-(N-acetylglucosamine)-L-alanyl-D-isoglutaminyl-L-lysyl-(glycyl)3-D-alanyl-D-alanine. 2 Glycyl-tRNA(Gly) + Undecaprenyl-diphospho-N-acetylmuramoyl-(N-acetylglucosamine)-L-alanyl-D-isoglutaminyl-L-lysyl-(glycyl)-D-alanyl-D-alanine <=> 2 tRNA(Gly) + Undecaprenyl-diphospho-N-acetylmuramoyl-(N-acetylglucosamine)-L-alanyl-D-isoglutaminyl-L-lysyl-(glycyl)3-D-alanyl-D-alanine (R08777, EC 2.3.2.17). Catalysed by peptidoglycan pentaglycine glycine transferase (the second and third glycine): SE_1057.
- Undecaprenyl-diphospho-N-acetylmuramoyl-(N-acetylglucosamine)-L-alanyl-D-isoglutaminyl-L-lysyl-(glycyl)3-D-alanyl-D-alanine <=> Undecaprenyl-diphospho-N-acetylmuramoyl-(N-acetylglucosamine)-L-alanyl-D-isoglutaminyl-L-lysyl-(glycyl)5-D-alanyl-D-alanine. 2 Glycyl-tRNA(Gly) + Undecaprenyl-diphospho-N-acetylmuramoyl-(N-acetylglucosamine)-L-alanyl-D-isoglutaminyl-L-lysyl-(glycyl)3-D-alanyl-D-alanine <=> 2 tRNA(Gly) + Undecaprenyl-diphospho-N-acetylmuramoyl-(N-acetylglucosamine)-L-alanyl-D-isoglutaminyl-L-lysyl-(glycyl)5-D-alanyl-D-alanine (R08778, EC 2.3.2.18). Catalysed by peptidoglycan pentaglycine glycine transferase (the fourth and fifth glycine): SE_1058.
- XTP <=> Xanthosine 5'-phosphate. XTP + H2O <=> Xanthosine 5'-phosphate + Diphosphate (R02720, EC 3.6.1.66). Catalysed by XTP/dITP diphosphohydrolase: SE_0844.
- Pantetheine <=> Pantetheine 4'-phosphate. ATP + Pantetheine <=> ADP + Pantetheine 4'-phosphate (R02971, EC 2.7.1.33). Catalysed by type II pantothenate kinase: SE_1728.
- 3-Mercaptolactate <=> Mercaptopyruvate. 3-Mercaptolactate + NAD+ <=> Mercaptopyruvate + NADH + H+ (R03104, EC 1.1.1.27). Catalysed by L-lactate dehydrogenase: SE_2145.
- UDP-N-acetylmuramoyl-L-alanine <=> UDP-N-acetylmuramate. ATP + UDP-N-acetylmuramate + L-Alanine <=> ADP + Orthophosphate + UDP-N-acetylmuramoyl-L-alanine (R03193, EC 6.3.2.8). Catalysed by UDP-N-acetylmuramate--alanine ligase: SE_1413.
- O-Acetyl-L-homoserine <=> L-Cystathionine. O-Acetyl-L-homoserine + L-Cysteine <=> L-Cystathionine + Acetate (R03217, EC 2.5.1.48). Catalysed by cystathionine gamma-synthase: SE_2379.
- 4-Trimethylammoniobutanal <=> 4-Trimethylammoniobutanoate. 4-Trimethylammoniobutanal + NAD+ + H2O <=> 4-Trimethylammoniobutanoate + NADH + H+ (R03283, EC 1.2.1.3). Catalysed by aldehyde dehydrogenase (NAD+): SE_1720, SE_2071.
- 2',3'-Cyclic AMP <=> 3'-AMP. 2',3'-Cyclic AMP + H2O <=> 3'-AMP (R03537, EC 3.1.4.16). Catalysed by 2',3'-cyclic-nucleotide 2'-phosphodiesterase / 3'-nucleotidase: SE_2258; 2',3'-cyclic-nucleotide 2'-phosphodiesterase: SE_0966.
- 3'-AMP <=> Adenosine. 3'-AMP + H2O <=> Adenosine + Orthophosphate (R01562, EC 3.1.3.6). Catalysed by 2',3'-cyclic-nucleotide 2'-phosphodiesterase / 3'-nucleotidase: SE_2258.
- 2',3'-Cyclic UMP <=> 3'-UMP. 2',3'-Cyclic UMP + H2O <=> 3'-UMP (R03538, EC 3.1.4.16). Catalysed by 2',3'-cyclic-nucleotide 2'-phosphodiesterase / 3'-nucleotidase: SE_2258; 2',3'-cyclic-nucleotide 2'-phosphodiesterase: SE_0966.
- 3'-UMP <=> Uridine. 3'-UMP + H2O <=> Uridine + Orthophosphate (R01877, EC 3.1.3.6). Catalysed by 2',3'-cyclic-nucleotide 2'-phosphodiesterase / 3'-nucleotidase: SE_2258.
- Carbamate <=> Carbamoyl phosphate. ATP + Carbamate <=> ADP + Carbamoyl phosphate (R01395, EC 2.7.2.2, 6.3.5.5). Catalysed by carbamate kinase: SE_0102, SE_0228; carbamoyl-phosphate synthase large subunit: SE_0879; carbamoyl-phosphate synthase small subunit: SE_0878.
- L-Selenocysteine <=> L-Alanine + Hydrogen selenide. L-Selenocysteine + Reduced acceptor <=> Hydrogen selenide + L-Alanine + Acceptor (R03599, EC 4.4.1.16). Catalysed by cysteine desulfurase / selenocysteine lyase: SE_0608.
- Glutaminyl-tRNA <=> L-Glutamyl-tRNA(Gln). Glutaminyl-tRNA + L-Glutamate + Orthophosphate + ADP <=> L-Glutamyl-tRNA(Gln) + L-Glutamine + ATP + H2O (R03905, EC 6.3.5.7). Catalysed by aspartyl-tRNA(Asn)/glutamyl-tRNA(Gln) amidotransferase subunit A: SE_1585; aspartyl-tRNA(Asn)/glutamyl-tRNA(Gln) amidotransferase subunit B: SE_1584; aspartyl-tRNA(Asn)/glutamyl-tRNA(Gln) amidotransferase subunit C: SE_1586.
- L-Glutamyl-tRNA(Gln) <=> L-Glutamate. ATP + L-Glutamate + tRNA(Gln) <=> AMP + Diphosphate + L-Glutamyl-tRNA(Gln) (R03651, EC 6.1.1.24). Catalysed by nondiscriminating glutamyl-tRNA synthetase: SE_0290.
- 2',3'-Cyclic CMP <=> 3'-CMP. 2',3'-Cyclic CMP + H2O <=> 3'-CMP (R03929, EC 3.1.4.16). Catalysed by 2',3'-cyclic-nucleotide 2'-phosphodiesterase / 3'-nucleotidase: SE_2258; 2',3'-cyclic-nucleotide 2'-phosphodiesterase: SE_0966.
- 3'-CMP <=> Cytidine. 3'-CMP + H2O <=> Cytidine + Orthophosphate (R02370, EC 3.1.3.6). Catalysed by 2',3'-cyclic-nucleotide 2'-phosphodiesterase / 3'-nucleotidase: SE_2258.
- O-1-Alk-1-enyl-2-acyl-sn-glycero-3-phosphoethanolamine <=> 1-Alkenyl-2-acylglycerol. O-1-Alk-1-enyl-2-acyl-sn-glycero-3-phosphoethanolamine + H2O <=> 1-Alkenyl-2-acylglycerol + Ethanolamine phosphate (R07381, EC 3.1.4.3). Catalysed by phospholipase C: SE_0008.
- 5-Hydroxyindoleacetaldehyde <=> 5-Hydroxyindoleacetate. 5-Hydroxyindoleacetaldehyde + NAD+ + H2O <=> 5-Hydroxyindoleacetate + H+ + NADH (R04903, EC 1.2.1.3). Catalysed by aldehyde dehydrogenase (NAD+): SE_1720, SE_2071.
- 5-Hydroxykynurenamine <=> 5-Hydroxykynurenine. 5-Hydroxykynurenamine + CO2 <=> 5-Hydroxykynurenine (R04909, EC 4.1.1.28). Catalysed by aromatic-L-amino-acid/L-tryptophan decarboxylase: SE_0112.
- L-Selenocysteine <=> L-Selenocystathionine. O-Phosphorylhomoserine + L-Selenocysteine <=> L-Selenocystathionine + Orthophosphate (R04944, EC 2.5.1.48). Catalysed by cystathionine gamma-synthase: SE_2379.
- L-Selenocystathionine <=> Selenohomocysteine. L-Selenocystathionine + H2O <=> Selenohomocysteine + Ammonia + Pyruvate (R04941, EC 4.4.1.13). Catalysed by cysteine-S-conjugate beta-lyase: SE_2380.
- Selenohomocysteine <=> L-Selenomethionine. Selenohomocysteine + 5-Methyltetrahydropteroyltri-L-glutamate <=> L-Selenomethionine + Tetrahydropteroyltri-L-glutamate (R09365, EC 2.1.1.13, 2.1.1.14). Catalysed by 5-methyltetrahydropteroyltriglutamate--homocysteine methyltransferase: SE_2382; methionine synthase / methylenetetrahydrofolate reductase (NADH): SE_2381.
- L-Selenomethionine <=> Selenomethionyl-tRNA(Met). ATP + L-Selenomethionine + tRNA(Met) <=> AMP + Diphosphate + Selenomethionyl-tRNA(Met) (R04773, EC 6.1.1.10). Catalysed by methionyl-tRNA synthetase: SE_2293.
- L-Selenocysteine <=> L-Selenocystathionine. O-Succinyl-L-homoserine + L-Selenocysteine <=> L-Selenocystathionine + Succinate (R04946, EC 2.5.1.48). Catalysed by cystathionine gamma-synthase: SE_2379.
- 2',3'-Cyclic GMP <=> Guanosine 3'-phosphate. 2',3'-Cyclic GMP + H2O <=> Guanosine 3'-phosphate (R05135, EC 3.1.4.16). Catalysed by 2',3'-cyclic-nucleotide 2'-phosphodiesterase / 3'-nucleotidase: SE_2258; 2',3'-cyclic-nucleotide 2'-phosphodiesterase: SE_0966.
- Guanosine 3'-phosphate <=> Guanosine. Guanosine 3'-phosphate + H2O <=> Guanosine + Orthophosphate (R02148, EC 3.1.3.6). Catalysed by 2',3'-cyclic-nucleotide 2'-phosphodiesterase / 3'-nucleotidase: SE_2258.
- trans-3-Chloroacrylic acid <=> trans-3-Chloroallyl aldehyde. trans-3-Chloroallyl aldehyde + H2O <=> trans-3-Chloroacrylic acid + 2 H+ (R05237, EC 1.2.1.3). Catalysed by aldehyde dehydrogenase (NAD+): SE_1720, SE_2071.
- trans-3-Chloroallyl aldehyde <=> trans-3-Chloro-2-propene-1-ol. trans-3-Chloro-2-propene-1-ol + NAD+ <=> trans-3-Chloroallyl aldehyde + NADH + H+ (R05233, EC 1.1.1.1). Catalysed by acetaldehyde dehydrogenase / alcohol dehydrogenase: SE_0506; alcohol dehydrogenase, propanol-preferring: SE_0375.
- cis-3-Chloroacrylic acid <=> cis-3-Chloroallyl aldehyde. cis-3-Chloroallyl aldehyde + H2O <=> cis-3-Chloroacrylic acid + 2 H+ (R05238, EC 1.2.1.3). Catalysed by aldehyde dehydrogenase (NAD+): SE_1720, SE_2071.
- cis-3-Chloroallyl aldehyde <=> cis-3-Chloro-2-propene-1-ol. cis-3-Chloro-2-propene-1-ol + NAD+ <=> cis-3-Chloroallyl aldehyde + NADH + H+ (R05234, EC 1.1.1.1). Catalysed by acetaldehyde dehydrogenase / alcohol dehydrogenase: SE_0506; alcohol dehydrogenase, propanol-preferring: SE_0375.
- Chloroacetic acid <=> Chloroacetaldehyde. Chloroacetaldehyde + NAD+ + H2O <=> Chloroacetic acid + NADH + H+ (R05286, EC 1.2.1.3). Catalysed by aldehyde dehydrogenase (NAD+): SE_1720, SE_2071.
- 4-Chlorocatechol <=> 5-Chloro-2-hydroxymuconic semialdehyde. 4-Chlorocatechol + Oxygen <=> 5-Chloro-2-hydroxymuconic semialdehyde (R05406, EC 1.13.11.2). Catalysed by catechol 2,3-dioxygenase: SE_0869, SE_2070.
- L-Allothreonine <=> Glycine. L-Allothreonine <=> Glycine + Acetaldehyde (R06171, EC 4.1.2.48). Catalysed by threonine aldolase: SE_0995.
- (R)-Lipoate <=> Lipoyl-AMP. ATP + (R)-Lipoate <=> Diphosphate + Lipoyl-AMP (R07770, EC 6.3.1.20). Catalysed by lipoate---protein ligase: SE_0728.
- Propan-2-ol <=> Acetone. Propan-2-ol + NAD+ <=> Acetone + NADH + H+ (R10703, EC 1.1.1.-). Catalysed by alcohol dehydrogenase: SE_2098.
- Propane-1,2-diol <=> Hydroxyacetone. Propane-1,2-diol + NAD+ <=> Hydroxyacetone + NADH + H+ (R10717, EC 1.1.1.6). Catalysed by glycerol dehydrogenase: SE_0235.
- (S)-2-Aminobutanoate <=> 2-Oxobutanoate. (S)-2-Aminobutanoate + 2-Oxoglutarate <=> 2-Oxobutanoate + L-Glutamate (R10991, EC 2.6.1.42). Catalysed by branched-chain amino acid aminotransferase: SE_0318.
- (R)-Lipoate <=> Enzyme N6-(lipoyl)lysine. ATP + (R)-Lipoate + [Lipoyl-carrier protein]-L-lysine <=> Protein N6-(lipoyl)lysine + AMP + Diphosphate (R11143, EC 6.3.1.20). Catalysed by lipoate---protein ligase: SE_0728.
- Acyl-[acyl-carrier protein] <=> Acyl phosphate. Acyl-[acyl-carrier protein] + Orthophosphate <=> Acyl phosphate + Acyl-carrier protein (R12240, EC 2.3.1.274). Catalysed by phosphate acyltransferase: SE_0904.
- (R)-Lipoate <=> Lipoylprotein. ATP + (R)-Lipoate + Glycine cleavage system H <=> Lipoylprotein + AMP + Diphosphate (R12433, EC 6.3.1.20). Catalysed by lipoate---protein ligase: SE_0728.
- Dihydrolipoate <=> Dihydrolipoyl-AMP. ATP + Dihydrolipoate <=> Dihydrolipoyl-AMP + Diphosphate (R12434). Catalysed by lipoate---protein ligase: SE_0728.
- Acyl-[acyl-carrier protein] + Malonyl-[acyl-carrier protein] <=> 3-Oxoacyl-[acyl-carrier protein] + CO2 + Acyl-carrier protein (R02768, EC 2.3.1.179). Catalysed by 3-oxoacyl-[acyl-carrier-protein] synthase II: SE_0678.

Other genes on the map
- SE_1706: ATP synthase A chain [K02108]
- SE_1704: ATP synthase B chain [K02109]
- SE_1705: ATP synthase C chain [K02110]
- SE_1702: ATP synthase alpha chain [K02111; EC 7.1.2.2, 7.2.2.1]
- SE_1700: ATP synthase beta chain [K02112; EC 7.1.2.2, 7.2.2.1]
- SE_1703: ATP synthase delta chain [K02113]
- SE_1699: FoF1-ATP synthase epsilon subunit [K02114]
- SE_1701: ATP synthase gamma chain [K02115]
- SE_0340: glucosamine-6-phosphate isomerase [K02564; EC 3.5.99.6]
- SE_0632: putative NADH dehydrogenase [K03885; EC 1.6.5.9]
- SE_0635: putative NADH dehydrogenase [K03885; EC 1.6.5.9]
- SE_1559: sgtB protein [K04478; EC 2.4.99.28]
- SE_1138: penicillin-binding protein [K05366; EC 2.4.99.28, 3.4.16.4]
- SE_0035: penicillin binding protein 4 [K07258; EC 3.4.16.4]
- SE_0034: conserved hypothetical protein [K07260; EC 3.4.17.14]
- SE_1407: sgtA protein [K12551; EC 2.4.99.28]
- SE_0856: penicillin-binding protein 1 [K12552; EC 3.4.-.-]
- SE_1238: penicillin-binding protein 3 [K12553; EC 3.4.-.-]
- SE_0480: conserved hypothetical protein [K16937; EC 1.8.5.2]
- SE_1603: aldehyde dehydrogenase [K25072; EC 1.2.99.10, 1.2.99.-]

Modules complete in this genome
- Valine/isoleucine biosynthesis, pyruvate => valine / 2-oxobutanoate => isoleucine (M00019)
- Cysteine biosynthesis, serine => cysteine (M00021)
- Shikimate pathway, phosphoenolpyruvate + erythrose-4P => chorismate (M00022)
- Tryptophan biosynthesis, chorismate => tryptophan (M00023)
- Riboflavin biosynthesis, plants and bacteria, GTP => riboflavin/FMN/FAD (M00125)
- Tetrahydrofolate biosynthesis, GTP => THF (M00126)
- C10-C20 isoprenoid biosynthesis, bacteria (M00364)
- Ornithine biosynthesis, glutamate => ornithine (M00028)
- De novo purine biosynthesis, PRPP + glutamine => IMP (M00048)
- Adenine ribonucleotide biosynthesis, IMP => ADP,ATP (M00049)
- Guanine ribonucleotide biosynthesis, IMP => GDP,GTP (M00050)
- Pyrimidine ribonucleotide biosynthesis, UMP => UDP/UTP,CDP/CTP (M00052)
- Deoxyribonucleotide biosynthesis, ADP/GDP/CDP/UDP => dATP/dGTP/dCTP/dUTP (M00053)
- beta-Oxidation, acyl-CoA synthesis (M00086)
- C1-unit interconversion, prokaryotes (M00140)
- Formaldehyde assimilation, ribulose monophosphate pathway (M00345)
- Citrate cycle, first carbon oxidation, oxaloacetate => 2-oxoglutarate (M00010)
- Citrate cycle, second carbon oxidation, 2-oxoglutarate => oxaloacetate (M00011)
- Glycolysis, core module involving three-carbon compounds (M00002)
- Gluconeogenesis, oxaloacetate => fructose-6P (M00003)
- Pentose phosphate pathway (Pentose phosphate cycle) (M00004)
- PRPP biosynthesis, ribose-5P => PRPP (M00005)
- Pentose phosphate pathway, oxidative phase, glucose-6P => ribulose-5P (M00006)
- Glycolysis (Embden-Meyerhof pathway), glucose => pyruvate (M00001)
- Menaquinone biosynthesis, chorismate (+ polyprenyl-PP) => menaquinol (M00116)
- Pantothenate biosynthesis, valine/L-aspartate => pantothenate (M00119)
- Pentose phosphate pathway, non-oxidative phase, fructose-6P => ribose-5P (M00007)
- Citrate cycle (TCA cycle, Krebs cycle) (M00009)
- Methionine biosynthesis, aspartate => homoserine => methionine (M00017)
- Threonine biosynthesis, aspartate => homoserine => threonine (M00018)
- Coenzyme A biosynthesis, pantothenate => CoA (M00120)
- Biotin biosynthesis, pimeloyl-ACP/CoA => biotin (M00123)
- Assimilatory sulfate reduction, sulfate => H2S (M00176)
- UDP-Glc biosynthesis, Glc => UDP-Glc (M00549)
- Betaine biosynthesis, choline => betaine (M00555)
- Glycine cleavage system (M00621)
- Cytochrome aa3-600 menaquinol oxidase (M00416)
- Isoleucine biosynthesis, threonine => 2-oxobutanoate => isoleucine (M00570)
- F-type ATPase, prokaryotes and chloroplasts (M00157)
- Biotin biosynthesis, BioW pathway, pimelate => pimeloyl-CoA => biotin (M00577)
- Phosphate acetyltransferase-acetate kinase pathway, acetyl-CoA => acetate (M00579)
- Pentose phosphate pathway, archaea, fructose-6P => ribose-5P (M00580)
- Leucine biosynthesis, 2-oxoisovalerate => 2-oxoisocaproate (M00432)
- Fatty acid biosynthesis, initiation (M00082)
- Fatty acid biosynthesis, elongation (M00083)
- Pyruvate oxidation, pyruvate => acetyl-CoA (M00307)
- Arginine biosynthesis, ornithine => arginine (M00844)
- Staphyloferrin A biosynthesis, L-ornithine => staphyloferrin A (M00876)
- Lipoic acid biosynthesis, animals and bacteria, octanoyl-ACP => dihydrolipoyl-H => dihydrolipoyl-E2 (M00883)
- Molybdenum cofactor biosynthesis, GTP => molybdenum cofactor (M00880)
- Staphylopine biosynthesis, L-histidine => staphylopine (M00949)
- Proline degradation, proline => glutamate (M00970)
- Proline metabolism (M00972)
- Heme biosynthesis, bacteria, glutamyl-tRNA => coproporphyrin III => heme (M00926)
- UDP-GlcNAc biosynthesis, prokaryotes, Fru-6P => UDP-GlcNAc (M00909)
- Pyridoxal phosphate biosynthesis, R5P + glyceraldehyde-3P + glutamine => pyridoxal-P (M00916)
- Thiamine salvage pathway, HMP/HET => TMP (M00899)
- UDP-MurNAc biosynthesis, Fru-6P => UDP-MurNAc (M00995)
- PreQ1 biosynthesis, GTP => 7-Aminomethyl-7-deazaguanine (M00988)

Related pathways
- Glycolysis / Gluconeogenesis; Citrate cycle (TCA cycle); Pentose phosphate pathway; Pentose and glucuronate interconversions; Fructose and mannose metabolism; Galactose metabolism; Fatty acid biosynthesis; Fatty acid degradation; Ubiquinone and other terpenoid-quinone biosynthesis; Oxidative phosphorylation; Arginine biosynthesis; Purine metabolism; Pyrimidine metabolism; Alanine, aspartate and glutamate metabolism; Glycine, serine and threonine metabolism; Monobactam biosynthesis; Cysteine and methionine metabolism; Valine, leucine and isoleucine degradation; Valine, leucine and isoleucine biosynthesis; Lysine biosynthesis; Lysine degradation; Arginine and proline metabolism; Histidine metabolism; Tyrosine metabolism; Phenylalanine metabolism; Benzoate degradation; Tryptophan metabolism; Phenylalanine, tyrosine and tryptophan biosynthesis; Novobiocin biosynthesis; beta-Alanine metabolism; Taurine and hypotaurine metabolism; Selenocompound metabolism; Cyanoamino acid metabolism; D-Amino acid metabolism; Glutathione metabolism; Starch and sucrose metabolism; Amino sugar and nucleotide sugar metabolism; Streptomycin biosynthesis; O-Antigen nucleotide sugar biosynthesis; O-Antigen repeat unit biosynthesis; Exopolysaccharide biosynthesis; Peptidoglycan biosynthesis; Teichoic acid biosynthesis; Glycerolipid metabolism; Inositol phosphate metabolism; Glycerophospholipid metabolism; Pyruvate metabolism; Dioxin degradation; Xylene degradation; Chloroalkane and chloroalkene degradation; Naphthalene degradation; Glyoxylate and dicarboxylate metabolism; Propanoate metabolism; Butanoate metabolism; C5-Branched dibasic acid metabolism; One carbon pool by folate; Methane metabolism; Carbon fixation by Calvin cycle; Other carbon fixation pathways; Thiamine metabolism; Riboflavin metabolism; Vitamin B6 metabolism; Nicotinate and nicotinamide metabolism; Pantothenate and CoA biosynthesis; Biotin metabolism; Lipoic acid metabolism; Folate biosynthesis; Porphyrin metabolism; Terpenoid backbone biosynthesis; Nitrogen metabolism; Sulfur metabolism; Biosynthesis of various other secondary metabolites; Biosynthesis of various plant secondary metabolites
